Path2Models BMID000000140742: Fatty acid elongation
Organism: Chlamydophila psittaci (strain ATCC VR-125 / 6BC)
1 reaction and 1 gene.
The model assigns no subsystems; reactions are grouped by the KEGG pathway of their KEGG reaction, so a group may be only a fragment of its pathway. Arrows are two-way because the pipeline did not curate directions.

1. Palmitoyl-CoA hydrolase, EC 3.1.2.2, 3.1.2.22
   H2O + palmitoyl-CoA ⇌ H(+) + palmitate + CoA  (intracellular)
   Genes: MetaCyc_GC1A_299_MONOMER